Ubiquinone and other terpenoid-quinone biosynthesis in Lachnospira nov ERR1203977
Subsystem of AGORA2 Lachnospira nov ERR1203977, a genome-scale metabolic model of Lachnospira nov ERR1203977, version 2.01. It holds 13 reactions.
Reactions are grouped by the subsystem they have in other AGORA2 strains.

1. Chorismate pyruvate lyase, EC 4.1.3.40
   chorismate -> 4-hydroxybenzoate + Pyruvate  (cytoplasm)
   MetaNetX MNXR1161

2. Hydroxybenzoate octaprenyltransferase, EC 2.5.1.39
   4-hydroxybenzoate + all-trans-Octaprenyl diphosphate -> 3-Octaprenyl-4-hydroxybenzoate + Diphosphate  (cytoplasm)
   MetaNetX MNXR55621

3. Octaprenyl-hydroxybenzoate decarboxylase, EC 4.1.1.-
   3-Octaprenyl-4-hydroxybenzoate + H+ -> 2-Octaprenylphenol + CO2  (cytoplasm)
   MetaNetX MNXR3978

4. 2-Octaprenylphenol hydroxylase (anaerobic)
   2-Octaprenylphenol + 2 ATP + 3 H2O + NAD+ -> 2-Octaprenyl-6-hydroxyphenol + 2 ADP + 3 H+ + NADH + 2 phosphate  (cytoplasm)
   MetaNetX MNXR3981

5. 2-octaprenyl-6-hydroxyphenol methylase, EC 2.1.1.222, 2.1.1.64
   2-Octaprenyl-6-hydroxyphenol + S-Adenosyl-L-methionine -> 2-Octaprenyl-6-methoxyphenol + S-Adenosyl-L-homocysteine + H+  (cytoplasm)
   MetaNetX MNXR3953

6. 2-octaprenyl-6-methoxyphenol hydroxylase (anaerobic), EC 1.14.13.-
   2-Octaprenyl-6-methoxyphenol + 2 ATP + 3 H2O + NAD+ -> 2-Octaprenyl-6-methoxy-1,4-benzoquinol + 2 ADP + 3 H+ + NADH + 2 phosphate  (cytoplasm)

7. 2-Octaprenyl-6-methoxy-benzoquinol methylase, EC 2.1.1.201
   2-Octaprenyl-6-methoxy-1,4-benzoquinol + S-Adenosyl-L-methionine -> 2-Octaprenyl-3-methyl-6-methoxy- 1,4-benzoquinol + S-Adenosyl-L-homocysteine + H+  (cytoplasm)
   MetaNetX MNXR69584

8. 2-Octaprenyl-3-methyl-6-methoxy-1,4-benzoquinol hydroxylase (anaerobic), EC 1.14.13.-
   2-Octaprenyl-3-methyl-6-methoxy- 1,4-benzoquinol + 2 ATP + 3 H2O + NAD+ -> 2-Octaprenyl-3-methyl-5-hydroxy-6-methoxy-1,4-benzoquinol + 2 ADP + 3 H+ + NADH + 2 phosphate  (cytoplasm)
   MetaNetX MNXR69587

9. 3-Dimethylubiquinonol 3-methyltransferase, EC 2.1.1.64
   2-Octaprenyl-3-methyl-5-hydroxy-6-methoxy-1,4-benzoquinol + S-Adenosyl-L-methionine -> S-Adenosyl-L-homocysteine + H+ + Ubiquinol-8  (cytoplasm)
   MetaNetX MNXR1632

10. S-adenosylmethione:2-demthylmenaquinone methyltransferase (menaquinone 7), reversed, EC 2.1.1.163
   S-Adenosyl-L-homocysteine + H+ + Menaquinone 7 -> 2-Demethylmenaquinone 7 + S-Adenosyl-L-methionine  (cytoplasm)
   MetaNetX MNXR81103

11. 1,4-dihydroxy-2-naphthoate polyprenyltransferase, EC 2.5.1.74
   2-Demethylmenaquinone 7 + CO2 + NADH + Diphosphate -> 1,4-Dihydroxy-2-naphthoate + all-trans-Heptaprenyl diphosphate + NAD+  (cytoplasm)
   MetaNetX MNXR79883

12. 1,4-dihydroxy-2-naphthoate octaprenyltransferase, EC 2.5.1.74
   1,4-Dihydroxy-2-naphthoate + H+ + all-trans-Octaprenyl diphosphate -> 2-Demethylmenaquinol 8 + CO2 + Diphosphate  (cytoplasm)
   MetaNetX MNXR55224

13. S-adenosylmethione:2-demthylmenaquinone methyltransferase (menaquinone 8)
   2-Demethylmenaquinone 8 + S-Adenosyl-L-methionine -> S-Adenosyl-L-homocysteine + H+ + Menaquinone 8  (cytoplasm)